One carbon pool by folate in an organism or community that the file does not name
Subsystem of SRR9206443.asm1 (Gibbons-Lab/2021_microbiome_course_data), a genome-scale metabolic model of an organism or community that the file does not name. It holds 3 reactions and 4 genes.
The model file names no subsystems; reactions are grouped by the subsystem or pathway that their identifiers have in BiGG, VMH, KEGG or MetaCyc, so a group may be only a fragment of its pathway.

1. Dihydrofolate reductase (NAD+) (DHFR2i), EC 1.5.1.3
   7,8-Dihydrofolate + H+ + Nicotinamide adenine dinucleotide - reduced → Nicotinamide adenine dinucleotide + 5,6,7,8-Tetrahydrofolate  (cytosol)
   Genes: k141_180_58

2. Glycine cleavage complex (GCCb), EC 2.1.2.10
   S Aminomethyldihydrolipoylprotein CH6NS2X + 5,6,7,8-Tetrahydrofolate → Dihydrolipolprotein H2S2X + 5,10-Methylenetetrahydrofolate + Ammonium  (cytosol)
   Genes: k141_3_19 or (k141_11_4 and k141_3_19)

3. FGFT_1
   N1-(5-Phospho-D-ribosyl)glycinamide + H2O + 5,10-Methenyltetrahydrofolate → N2-Formyl-N1-(5-phospho-D-ribosyl)glycinamide + 2 H+ + 5,6,7,8-Tetrahydrofolate  (cytosol)
   Genes: k141_18_53